AGORA2 Ruminococcaceae nov ERR2230068: Fructose and mannose metabolism
Organism: Ruminococcaceae nov ERR2230068
4 reactions and 4 genes.

1. D-Fructose 1-Phosphate D-Glyceraldehyde-3-Phosphate-Lyase, EC 4.1.2.13
   D-Fructose 1-phosphate <=> Dihydroxyacetone phosphate + D-Glyceraldehyde  (cytosol)
   Genes: ERR2230068.contigs.RAST.CDS.989

2. D-Sorbitol Dehydrogenase (D-Fructose Producing), EC 1.1.1.14, 1.1.1.15
   NAD+ + D-glucitol => D-Fructose + H+ + NADH  (cytosol)
   Genes: ERR2230068.contigs.RAST.CDS.2954

3. Hexokinase (D-Fructose:ATP), EC 2.7.1.1, 2.7.1.4
   ATP + D-Fructose => ADP + D-Fructose 6-phosphate + H+  (cytosol)
   Genes: ERR2230068.contigs.RAST.CDS.3514

4. D-Fructose-6-phosphate D-erythrose-4-phosphate-lyase, EC 4.1.2.22
   D-Fructose 6-phosphate + phosphate => Acetyl phosphate + D-Erythrose 4-phosphate + H2O  (cytosol)
   Genes: ERR2230068.contigs.RAST.CDS.630